Zeatin biosynthesis in Bifidobacterium longum subsp. longum (strain ATCC 15707 / DSM 20219 / JCM 1217 / NCTC 11818 / E194b)
Subsystem of Path2Models BMID000000140816, a genome-scale metabolic model of Bifidobacterium longum subsp. longum (strain ATCC 15707 / DSM 20219 / JCM 1217 / NCTC 11818 / E194b). It holds 1 reaction and 1 gene.
The model assigns no subsystems; reactions are grouped by the KEGG pathway of their KEGG reaction, so a group may be only a fragment of its pathway. Arrows are two-way because the pipeline did not curate directions.

reaction | equation | compartment | EC | gene rule | PMID
delta2-isopentenyl-diphosphate:tRNA isopentenyltransferase | Dimethylallyl diphosphate + polynucleotide <-> diphosphate(3-) + tRNA containing 6-isopentenyladenosine | intracellular | 2.5.1.75, 2.5.1.8 | miaA | -